Path2Models BMID000000140535: One carbon pool by folate
Organism: Thermotoga maritima (strain ATCC 43589 / MSB8 / DSM 3109 / JCM 10099)
29 reactions and 21 genes.
The model assigns no subsystems; reactions are grouped by the KEGG pathway of their KEGG reaction, so a group may be only a fragment of its pathway. Arrows are two-way because the pipeline did not curate directions.

1. 5,10-methylenetetrahydrofolate,NADPH:dUMP C-methyltransferase, EC 2.1.1.148
   H(+) + (6R)-5,10-methylenetetrahydrofolate + dUMP + NADPH ⇌ dTMP + NADP(+) + (6S)-5,6,7,8-tetrahydrofolate  (intracellular)
   Genes: TM0449 or MetaCyc_GC6P_464_MONOMER
   KEGG R06613

2. 5,10-Methylenetetrahydrofolate:dUMP C-methyltransferase, EC 2.1.1.45
   (6R)-5,10-methylenetetrahydrofolate + dUMP ⇌ dTMP + dihydrofolate(2-)  (intracellular)
   KEGG R02101

3. 5,6,7,8-tetrahydrofolate:NAD+ oxidoreductase, EC 1.5.1.3
   H(+) + NADH(2-) + dihydrofolate(2-) ⇌ (6S)-5,6,7,8-tetrahydrofolate + NAD(+)  (intracellular)
   Genes: TM1641
   KEGG R00936

4. dihydrofolate:NAD+ oxidoreductase, EC 1.5.1.3
   H(+) + NADH(2-) + folate ⇌ dihydrofolate(2-) + NAD(+)  (intracellular)
   Genes: TM1641
   KEGG R02235

5. 5,6,7,8-tetrahydrofolate:NADP+ oxidoreductase, EC 1.5.1.3
   H(+) + dihydrofolate(2-) + NADPH ⇌ NADP(+) + (6S)-5,6,7,8-tetrahydrofolate  (intracellular)
   Genes: TM1641 or MetaCyc_GC6P_1687_MONOMER
   KEGG R00939

6. dihydrofolate:NADP+ oxidoreductase, EC 1.5.1.3
   H(+) + NADPH + folate ⇌ dihydrofolate(2-) + NADP(+)  (intracellular)
   Genes: TM1641
   KEGG R02236

7. 5,10-methylenetetrahydrofolate:NADP+ oxidoreductase, EC 1.5.1.5
   (6R)-5,10-methylenetetrahydrofolate + NADP(+) ⇌ (6R)-5,10-methenyltetrahydrofolate + NADPH  (intracellular)
   Genes: TM1767 or MetaCyc_GC6P_1816_MONOMER
   KEGG R01220

8. R04326, EC 2.1.2.2
   H2O + N(1)-(5-phospho-D-ribosyl)glycinamide(1-) + (6R)-5,10-methenyltetrahydrofolate ⇌ 2 H(+) + N(2)-formyl-N(1)-(5-phospho-D-ribosyl)glycinamide(2-) + (6S)-5,6,7,8-tetrahydrofolate  (intracellular)
   Genes: TM1248
   KEGG R04326

9. 10-Formyltetrahydrofolate:5'-phosphoribosylglycinamide formyltransferase, EC 2.1.2.2
   H(+) + N(2)-formyl-N(1)-(5-phospho-D-ribosyl)glycinamide(2-) + (6S)-5,6,7,8-tetrahydrofolate ⇌ 10-formyltetrahydrofolate(2-) + N(1)-(5-phospho-D-ribosyl)glycinamide(1-)  (intracellular)
   Genes: TM1248 or TM1249 or TM1766 or MetaCyc_GC6P_1279_MONOMER
   KEGG R04325

10. 10-Formyltetrahydrofolate:5'-phosphoribosyl-5-amino-4-imidazolecarboxamide formyltransferase, EC 2.1.2.3
   10-formyltetrahydrofolate(2-) + 5-amino-1-(5-phospho-D-ribosyl)imidazole-4-carboxamide(2-) ⇌ 5-formamido-1-(5-phospho-D-ribosyl)imidazole-4-carboxamide(2-) + (6S)-5,6,7,8-tetrahydrofolate  (intracellular)
   Genes: TM1249 or TM1248 or TM1766 or MetaCyc_GC6P_1280_MONOMER
   KEGG R04560

11. 5,10-Methylenetetrahydrofolate:glycine hydroxymethyltransferase, EC 2.1.2.1
   (6R)-5,10-methylenetetrahydrofolate + H2O + glycine ⇌ L-serine + (6S)-5,6,7,8-tetrahydrofolate  (intracellular)
   Genes: TM0720 or TM0211 or MetaCyc_GC6P_746_MONOMER
   KEGG R00945

12. S-aminomethyldihydrolipoylprotein:(6S)-tetrahydrofolate aminomethyltransferase (ammonia-forming), EC 2.1.2.10
   NH4(+) + dihydrolipoylprotein + (6R)-5,10-methylenetetrahydrofolate ⇌ (6S)-5,6,7,8-tetrahydrofolate + S(8)-aminomethyldihydrolipoylprotein  (intracellular)
   Genes: TM0211 or TM0720
   KEGG R04125

13. 5-Methyltetrahydrofolate:L-homocysteine S-methyltransferase, EC 2.1.1.13, 2.1.1.14
   L-methionine zwitterion + (6S)-5,6,7,8-tetrahydrofolate ⇌ homocysteine zwitterion + 5-methyltetrahydrofolate(2-)  (intracellular)
   Genes: TM0268 or TM1286 or MetaCyc_GC6P_281_MONOMER
   KEGG R00946

14. Trimethylsulfonium:tetrahydrofolate N-methyltransferase, EC 2.1.1.19
   H(+) + 5-methyltetrahydrofolate(2-) + dimethyl sulfide ⇌ trimethylsulfonium + (6S)-5,6,7,8-tetrahydrofolate  (intracellular)
   KEGG R02573

15. 5-Formiminotetrahydrofolate:L-glutamate N-formiminotransferase, EC 2.1.2.5, 4.3.1.4
   L-glutamate + 5-formimidoyltetrahydrofolate(2-) ⇌ N-formimidoyl-L-glutamate(1-) + (6S)-5,6,7,8-tetrahydrofolate  (intracellular)
   Genes: TM0843
   KEGG R02287

16. 5-Formyltetrahydrofolate:L-glutamate N-formiminotransferase, EC 2.1.2.5
   H(+) + N-formyl-L-glutamate(2-) + (6S)-5,6,7,8-tetrahydrofolate ⇌ L-glutamate + 5-Formyltetrahydrofolate  (intracellular)
   Genes: TM0843
   KEGG R03189

17. S-Aminomethyldihydrolipoylprotein:(6S)-tetrahydrofolate aminomethyltransferase (ammonia-forming), EC 2.1.2.10
   H2O + (6R)-5,10-methenyltetrahydrofolate ⇌ H(+) + 5-Formyltetrahydrofolate  (intracellular)
   Genes: TM0211
   KEGG R02300

18. 10-Formyltetrahydrofolate:L-methionyl-tRNA N-formyltransferase, EC 2.1.2.9
   (6S)-5,6,7,8-tetrahydrofolate + N-formylmethionyl-tRNA(fMet) ⇌ 10-formyltetrahydrofolate(2-) + Met-tRNA(Met)  (intracellular)
   Genes: TM0528
   KEGG R03940

19. 5,10-Methenyltetrahydrofolate 5-hydrolase (decyclizing), EC 3.5.4.9, 6.3.4.3
   H2O + (6R)-5,10-methenyltetrahydrofolate ⇌ H(+) + 10-formyltetrahydrofolate(2-)  (intracellular)
   Genes: TM1767 or MetaCyc_GC6P_1816_MONOMER
   KEGG R01655

20. Formate:tetrahydrofolate ligase (ADP-forming), EC 3.5.4.9, 6.3.4.3
   ATP + formate + (6S)-5,6,7,8-tetrahydrofolate ⇌ 10-formyltetrahydrofolate(2-) + ADP + phosphate  (intracellular)
   Genes: TM1766 or TM1248 or TM1249 or MetaCyc_GC6P_1815_MONOMER
   KEGG R00943

21. 10-Formyltetrahydrofolate amidohydrolase, EC 3.5.1.10
   H2O + 10-formyltetrahydrofolate(2-) ⇌ H(+) + formate + (6S)-5,6,7,8-tetrahydrofolate  (intracellular)
   KEGG R00944

22. 5,6,7,8-tetrahydrofolate:NAD+ oxidoreductase, EC 1.5.1.3
   2 H(+) + 2 NADH(2-) + folate ⇌ (6S)-5,6,7,8-tetrahydrofolate + 2 NAD(+)  (intracellular)
   Genes: TM1641
   KEGG R00937

23. 5,10-methylenetetrahydrofolate:NAD+ oxidoreductase, EC 1.5.1.15, 1.5.1.5
   (6R)-5,10-methylenetetrahydrofolate + NAD(+) ⇌ NADH(2-) + (6R)-5,10-methenyltetrahydrofolate  (intracellular)
   Genes: TM1767 or MetaCyc_GC6P_1816_MONOMER
   KEGG R01218

24. 5-Formiminotetrahydrofolate ammonia-lyase (cyclizing), EC 4.3.1.4
   2 H(+) + 5-formimidoyltetrahydrofolate(2-) ⇌ NH4(+) + (6R)-5,10-methenyltetrahydrofolate  (intracellular)
   Genes: MetaCyc_GC6P_872_MONOMER
   KEGG R02302

25. 5-methyltetrahydrofolate:NAD+ oxidoreductase, EC 1.5.1.20
   H(+) + NADH(2-) + (6R)-5,10-methylenetetrahydrofolate ⇌ 5-methyltetrahydrofolate(2-) + NAD(+)  (intracellular)
   Genes: MetaCyc_GC6P_281_MONOMER
   KEGG R07168

26. 5-methyltetrahydrofolate:ferredoxin oxidoreductase, EC 1.5.7.1
   2 H(+) + 2 reduced ferredoxin + (6R)-5,10-methylenetetrahydrofolate ⇌ 2 oxidized ferredoxin + 5-methyltetrahydrofolate(2-)  (intracellular)
   KEGG R01217

27. 5,6,7,8-tetrahydrofolate:NADP+ oxidoreductase, EC 1.5.1.3
   2 H(+) + 2 NADPH + folate ⇌ 2 NADP(+) + (6S)-5,6,7,8-tetrahydrofolate  (intracellular)
   Genes: TM1641
   KEGG R00940

28. 5-Formiminotetrahydrofolate:glycine N-formiminotransferase, EC 2.1.2.4
   glycine + 5-formimidoyltetrahydrofolate(2-) ⇌ N-formimidoylglycine zwitterion + (6S)-5,6,7,8-tetrahydrofolate  (intracellular)
   Genes: TM0843
   KEGG R02729

29. 5,10-Methylenetetrahydrofolate:D-alanine 2-hydroxymethyltransferase, EC 2.1.2.7
   D-alanine zwitterion + (6R)-5,10-methylenetetrahydrofolate + H2O ⇌ 2-methylserine zwitterion + (6S)-5,6,7,8-tetrahydrofolate  (intracellular)
   Genes: TM0211 or TM0720
   KEGG R01225

Genes: TM1248, TM1249, TM1766, MetaCyc_GC6P_1279_MONOMER, MetaCyc_GC6P_1280_MONOMER, TM0449, MetaCyc_GC6P_464_MONOMER, TM0720, TM0211, MetaCyc_GC6P_746_MONOMER, TM0268, TM1286, MetaCyc_GC6P_281_MONOMER, TM0843, TM1641, MetaCyc_GC6P_1687_MONOMER, TM1767, MetaCyc_GC6P_1816_MONOMER, TM0528, MetaCyc_GC6P_1815_MONOMER, MetaCyc_GC6P_872_MONOMER